One subsystem of conversion (pg42876/Formicicum_project), a genome-scale metabolic model of Escherichia coli str. K-12 substr. MG1655: 828 reactions and 245 genes (part 1 of 5).

1. Hypoxanthine<=>Hypoxanthine
   Hypoxanthine_C5H4N4O [5] <=> Hypoxanthine_C5H4N4O [3]
   Genes: ompC [b2215]

2. Hypoxanthine<=>Hypoxanthine
   Hypoxanthine_C5H4N4O [3] <=> Hypoxanthine_C5H4N4O [4]
   Genes: ghxP [b4064]

3. Acetoacetate<=>Acetoacetate
   Acetoacetate_C4H5O3 [5] <=> Acetoacetate_C4H5O3 [3]
   Genes: phoE [b0241]

4. Acetoacetate+H+<=>H++Acetoacetate
   Acetoacetate_C4H5O3 [3] + H+_H [3] <=> H+_H [4] + Acetoacetate_C4H5O3 [4]
   Genes: atoE [b2223]

5. H++Menaquinol8+O2O2=>Menaquinone8+H2OH2O+H+
   2 H+_H [4] + Menaquinol 8_C51H74O2 [4] + 0.5 O2 O2_O2 [4] => 2 H+_H [3] + Menaquinone 8_C51H72O2 [4] + H2O H2O_H2O [4]
   Genes: appC [b0978]

6. L-Rhamnose+H+=>L-Rhamnose+H+
   L-Rhamnose_C6H12O5 [3] + H+_H [3] => L-Rhamnose_C6H12O5 [4] + H+_H [4]
   Genes: rhaT [b3907]

7. GlycolateC2H3O3+H+<=>H++GlycolateC2H3O3
   Glycolate C2H3O3_C2H3O3 [3] + H+_H [3] <=> H+_H [4] + Glycolate C2H3O3_C2H3O3 [4]
   Genes: lldP [b3603]

8. Chloride+H+=>Chloride+H+
   2 Chloride_Cl [3] + H+_H [4] => H+_H [3] + 2 Chloride_Cl [4]
   Genes: clcA [b0155]

9. L-Tryptophan+2-Octaprenyl-6-hydroxyphenol+L-Aspartate+5,6,7,8-Tetrahydrofolate+Molybdate+Twodisacharidelinkedmureinunits,pentapeptidecrosslinkedtetrapeptide(A2pm->D-ala)(middleofchain)+Phosphatidylethanolamine(dihexadecanoyl,n-C16:0)+L-Arginine+Nickel+L-Glutamate+L-Isoleucine+Flavinadeninedinucleotideoxidized+Glycine+L-Proline+10-Formyltetrahydrofolate+CoenzymeA+Co2++DGTPC10H12N5O13P3+Pyridoxal5'-phosphate+ATPC10H12N5O13P3+L-Glutamine+L-Methionine+Fe2+mitochondria+5,10-Methylenetetrahydrofolate+Sulfate+Nicotinamideadeninedinucleotidephosphate+L-Valine+Ammonium+Zinc+L-Leucine+L-Threonine+Biotin+H2OH2O+L-Histidine+Undecaprenyldiphosphate+Magnesium+[4Fe-4S]iron-sulfurcluster+DTTPC10H13N2O14P3+L-Serine+L-Lysine+Thiaminediphosphate+L-Asparagine+S-Adenosyl-L-methionine+Phosphatidylethanolamine(dihexadec-9enoyl,n-C16:1)+DATPC10H12N5O12P3+L-Tyrosine+CTPC9H12N3O14P3+Nicotinamideadeninedinucleotide+Succinyl-CoA+RiboflavinC17H20N4O6+UTPC9H11N2O15P3+L-Cysteine+DCTPC9H12N3O13P3+GTPC10H12N5O14P3+Manganese+Iron(Fe3+)+ProtohemeC34H30FeN4O4+L-Alanine+Chloride+Potassium+[2Fe-2S]iron-sulfurcluster+SirohemeC42H36FeN4O16+Copper+KDO(2)-lipidIV(A)+Calcium+L-Phenylalanine=>Diphosphate+H++Phosphate+ADPC10H12N5O10P2
   0.013894 Two disacharide linked murein units, pentapeptide crosslinked tetrapeptide (A2pm->D-ala) (middle of chain)_C77H117N15O40 [3] + 0.063814 Phosphatidylethanolamine (dihexadecanoyl, n-C16:0)_C37H74N1O8P1 [3] + 0.075214 Phosphatidylethanolamine (dihexadec-9enoyl, n-C16:1)_C37H70N1O8P1 [3] + 0.056843 L-Tryptophan_C11H12N2O2 [4] + 0.000223 2-Octaprenyl-6-hydroxyphenol_C46H70O2 [4] + 0.241055 L-Aspartate_C4H6NO4 [4] + 0.000223 5,6,7,8-Tetrahydrofolate_C19H21N7O6 [4] + 7e-06 Molybdate_MoO4 [4] + 0.295792 L-Arginine_C6H15N4O2 [4] + 0.000323 Nickel_Ni [4] + 0.26316 L-Glutamate_C5H8NO4 [4] + 0.290529 L-Isoleucine_C6H13NO2 [4] + 0.000223 Flavin adenine dinucleotide oxidized_C27H31N9O15P2 [4] + 0.612638 Glycine_C2H5NO2 [4] + 0.221055 L-Proline_C5H9NO2 [4] + 0.000223 10-Formyltetrahydrofolate_C20H21N7O7 [4] + 0.000576 Coenzyme A_C21H32N7O16P3S [4] + 2.5e-05 Co2+_Co [4] + 0.027017 DGTP C10H12N5O13P3_C10H12N5O13P3 [4] + 0.000223 Pyridoxal 5'-phosphate_C8H8NO6P [4] + 75.5522 ATP C10H12N5O13P3_C10H12N5O13P3 [4] + 0.26316 L-Glutamine_C5H10N2O3 [4] + 0.153686 L-Methionine_C5H11NO2S [4] + 0.006715 Fe2+ mitochondria_Fe [4] + 0.000223 5,10-Methylenetetrahydrofolate_C20H21N7O6 [4] + 0.004338 Sulfate_O4S [4] + 0.000447 Nicotinamide adenine dinucleotide phosphate_C21H25N7O17P3 [4] + 0.423162 L-Valine_C5H11NO2 [4] + 0.013013 Ammonium_H4N [4] + 0.000341 Zinc_Zn [4] + 0.450531 L-Leucine_C6H13NO2 [4] + 0.253687 L-Threonine_C4H9NO3 [4] + 2e-06 Biotin_C10H15N2O3S [4] + 70.0288 H2O H2O_H2O [4] + 0.094738 L-Histidine_C6H9N3O2 [4] + 5.5e-05 Undecaprenyl diphosphate_C55H89O7P2 [4] + 0.008675 Magnesium_Mg [4] + 0.00026 [4Fe-4S] iron-sulfur cluster_S4Fe4 [4] + 0.026166 DTTP C10H13N2O14P3_C10H13N2O14P3 [4] + 0.215792 L-Serine_C3H7NO3 [4] + 0.343161 L-Lysine_C6H15N2O2 [4] + 0.000223 Thiamine diphosphate_C12H16N4O7P2S [4] + 0.241055 L-Asparagine_C4H8N2O3 [4] + 0.000223 S-Adenosyl-L-methionine_C15H23N6O5S [4] + 0.026166 DATP C10H12N5O12P3_C10H12N5O12P3 [4] + 0.137896 L-Tyrosine_C9H11NO3 [4] + 0.133508 CTP C9H12N3O14P3_C9H12N3O14P3 [4] + 0.001831 Nicotinamide adenine dinucleotide_C21H26N7O14P2 [4] + 9.8e-05 Succinyl-CoA_C25H35N7O19P3S [4] + 0.000223 Riboflavin C17H20N4O6_C17H20N4O6 [4] + 0.144104 UTP C9H11N2O15P3_C9H11N2O15P3 [4] + 0.09158 L-Cysteine_C3H7NO2S [4] + 0.027017 DCTP C9H12N3O13P3_C9H12N3O13P3 [4] + 0.215096 GTP C10H12N5O14P3_C10H12N5O14P3 [4] + 0.000691 Manganese_Mn [4] + 0.007808 Iron (Fe3+)_Fe [4] + 0.000223 Protoheme C34H30FeN4O4_C34H30FeN4O4 [4] + 0.513689 L-Alanine_C3H7NO2 [4] + 0.005205 Chloride_Cl [4] + 0.195193 Potassium_K [4] + 2.6e-05 [2Fe-2S] iron-sulfur cluster_S2Fe2 [4] + 0.000223 Siroheme C42H36FeN4O16_C42H36FeN4O16 [4] + 0.000709 Copper_Cu [4] + 0.005205 Calcium_Ca [4] + 0.185265 L-Phenylalanine_C9H11NO2 [4] + 0.019456 KDO(2)-lipid IV(A)_C84H148N2O37P2 [5] => 0.773903 Diphosphate_HO7P2 [4] + 75.3772 H+_H [4] + 75.3732 Phosphate_HO4P [4] + 75.3772 ADP C10H12N5O10P2_C10H12N5O10P2 [4]

10. H++Formate+Ubiquinone-8=>Ubiquinol-8+CO2CO2+H+
   Formate_CH1O2 [3] + 2 H+_H [4] + Ubiquinone-8_C49H74O4 [4] => CO2 CO2_CO2 [3] + H+_H [3] + Ubiquinol-8_C49H76O4 [4]
   Genes: fdoH [b3893]

11. H++D-Serine=>D-Serine+H+
   H+_H [3] + D-Serine_C3H7NO3 [3] => D-Serine_C3H7NO3 [4] + H+_H [4]
   Genes: cycA [b4208]

12. Adenosine+H+<=>H++Adenosine
   Adenosine_C10H13N5O4 [3] + H+_H [3] <=> H+_H [4] + Adenosine_C10H13N5O4 [4]
   Genes: xapB [b2406]

13. D-Galactarate+H+<=>H++D-Galactarate
   D-Galactarate_C6H8O8 [3] + H+_H [3] <=> H+_H [4] + D-Galactarate_C6H8O8 [4]
   Genes: gudP [b2789]

14. Adenine+H+<=>H++Adenine
   Adenine_C5H5N5 [3] + H+_H [3] <=> H+_H [4] + Adenine_C5H5N5 [4]
   Genes: xanP [b3654]

15. H++Ubiquinone-8+Hydrogen=>Ubiquinol-8+H+
   2 H+_H [4] + Ubiquinone-8_C49H74O4 [4] + Hydrogen_H2 [4] => 2 H+_H [3] + Ubiquinol-8_C49H76O4 [4]
   Genes: hyaB [b0973]

16. Coprogen+H+=>Coprogen+H+
   H+_H [3] + Coprogen_C35H52N6O13Fe [5] => Coprogen_C35H52N6O13Fe [3] + H+_H [4]
   Genes: fhuE [b1102]

17. Coprogen+ATPC10H12N5O13P3+H2OH2O=>H++Phosphate+ADPC10H12N5O10P2+Coprogen
   Coprogen_C35H52N6O13Fe [3] + ATP C10H12N5O13P3_C10H12N5O13P3 [4] + H2O H2O_H2O [4] => H+_H [4] + Phosphate_HO4P [4] + ADP C10H12N5O10P2_C10H12N5O10P2 [4] + Coprogen_C35H52N6O13Fe [4]
   Genes: fhuC [b0151]

18. L-Phenylalanine+H+<=>H++L-Phenylalanine
   L-Phenylalanine_C9H11NO2 [3] + H+_H [3] <=> H+_H [4] + L-Phenylalanine_C9H11NO2 [4]
   Genes: pheP [b0576]

19. H++2-Demethylmenaquinone8+Nicotinamideadeninedinucleotide-reduced=>2-Demethylmenaquinol8+Nicotinamideadeninedinucleotide+H+, EC 1.6.5.3
   4 H+_H [4] + 2-Demethylmenaquinone 8_C50H70O2 [4] + Nicotinamide adenine dinucleotide - reduced_C21H27N7O14P2 [4] => 3 H+_H [3] + 2-Demethylmenaquinol 8_C50H72O2 [4] + Nicotinamide adenine dinucleotide_C21H26N7O14P2 [4]
   Genes: nuoK [b2279]

20. TrimethylamineN-oxide+2-Demethylmenaquinol8+H+=>2-Demethylmenaquinone8+Trimethylamine+H2OH2O
   Trimethylamine N-oxide_C3H9NO [3] + H+_H [3] + 2-Demethylmenaquinol 8_C50H72O2 [4] => Trimethylamine_C3H10N [3] + H2O H2O_H2O [3] + 2-Demethylmenaquinone 8_C50H70O2 [4]
   Genes: torA [b0997]

21. H++2-Demethylmenaquinone8+Hydrogen=>2-Demethylmenaquinol8+H+, EC 1.18.99.1
   2 H+_H [4] + 2-Demethylmenaquinone 8_C50H70O2 [4] + Hydrogen_H2 [4] => 2 H+_H [3] + 2-Demethylmenaquinol 8_C50H72O2 [4]
   Genes: hyaB [b0973]

22. 2-Demethylmenaquinol8+Dimethylsulfoxide=>2-Demethylmenaquinone8+Dimethylsulfide+H2OH2O
   Dimethyl sulfoxide_C2H6OS [3] + 2-Demethylmenaquinol 8_C50H72O2 [4] => Dimethyl sulfide_C2H6S [3] + H2O H2O_H2O [3] + 2-Demethylmenaquinone 8_C50H70O2 [4]
   Genes: torZ [b1872]

23. Dimethylsulfide<=>Dimethylsulfide
   Dimethyl sulfide_C2H6S [5] <=> Dimethyl sulfide_C2H6S [3]
   Genes: phoE [b0241]

24. L-alanine-L-glutamate+H+=>H++L-alanine-L-glutamate
   L-alanine-L-glutamate_C8H13N2O5 [3] + H+_H [3] => H+_H [4] + L-alanine-L-glutamate_C8H13N2O5 [4]
   Genes: dtpA [b1634]

25. L-Carnitine+H+<=>H++L-Carnitine
   L-Carnitine_C7H15NO3 [3] + H+_H [3] <=> H+_H [4] + L-Carnitine_C7H15NO3 [4]
   Genes: proP [b4111]

26. L-Asparagine+H+<=>L-Asparagine+H+
   L-Asparagine_C4H8N2O3 [3] + H+_H [3] <=> L-Asparagine_C4H8N2O3 [4] + H+_H [4]
   Genes: ansP [b1453]

27. H++3-Hydroxypropanoate=>3-Hydroxypropanoate+H+
   H+_H [4] + 3-Hydroxypropanoate_C3H5O3 [4] => 3-Hydroxypropanoate_C3H5O3 [3] + H+_H [3]

28. 3-Hydroxypropanoate<=>3-Hydroxypropanoate
   3-Hydroxypropanoate_C3H5O3 [5] <=> 3-Hydroxypropanoate_C3H5O3 [3]
   Genes: ompN [b1377]

29. Formate+H+=>H++Formate
   Formate_CH1O2 [3] + H+_H [3] => H+_H [4] + Formate_CH1O2 [4]
   Genes: focA [b0904]

30. Formate=>Formate
   Formate_CH1O2 [4] => Formate_CH1O2 [3]
   Genes: focA [b0904]

31. Menaquinone8+H++Formate=>Menaquinol8+CO2CO2+H+
   Formate_CH1O2 [3] + Menaquinone 8_C51H72O2 [4] + 2 H+_H [4] => CO2 CO2_CO2 [3] + H+_H [3] + Menaquinol 8_C51H74O2 [4]
   Genes: fdnG [b1474]

32. FerrichromeminusFe(III)+H+=>FerrichromeminusFe(III)+H+
   H+_H [3] + Ferrichrome minus Fe(III)_C27H42N9O12 [4] => Ferrichrome minus Fe(III)_C27H42N9O12 [3] + H+_H [4]

33. FerrichromeminusFe(III)+H+=>H++FerrichromeminusFe(III)
   Ferrichrome minus Fe(III)_C27H42N9O12 [3] + H+_H [3] => H+_H [4] + Ferrichrome minus Fe(III)_C27H42N9O12 [5]

34. H++Ubiquinol-8+O2O2=>H2OH2O+Ubiquinone-8+H+
   2 H+_H [4] + Ubiquinol-8_C49H76O4 [4] + 0.5 O2 O2_O2 [4] => 2 H+_H [3] + H2O H2O_H2O [4] + Ubiquinone-8_C49H74O4 [4]
   Genes: appC [b0978]

35. Potassium+H+=>H++Potassium
   H+_H [3] + Potassium_K [4] => Potassium_K [3] + H+_H [4]
   Genes: kefB [b3350]

36. L-Idonate+H+<=>H++L-Idonate, EC 3.6.3
   L-Idonate_C6H11O7 [3] + H+_H [3] <=> H+_H [4] + L-Idonate_C6H11O7 [4]
   Genes: idnT [b4265]

37. H++Ubiquinol-8+Nitrate=>H2OH2O+Ubiquinone-8+H++Nitrite
   2 H+_H [4] + Ubiquinol-8_C49H76O4 [4] + Nitrate_NO3 [4] => 2 H+_H [3] + H2O H2O_H2O [4] + Ubiquinone-8_C49H74O4 [4] + Nitrite_NO2 [4]
   Genes: narY [b1467]

38. Chloramphenicol+H+=>H++Chloramphenicol
   Chloramphenicol_C11H12Cl2N2O5 [3] + H+_H [3] => H+_H [4] + Chloramphenicol_C11H12Cl2N2O5 [5]
   Genes: acrA [b0463]

39. Chloramphenicol<=>Chloramphenicol
   Chloramphenicol_C11H12Cl2N2O5 [5] <=> Chloramphenicol_C11H12Cl2N2O5 [3]
   Genes: ompC [b2215]

40. Phenylpropanoate+H+<=>H++Phenylpropanoate
   Phenylpropanoate_C9H9O2 [3] + H+_H [3] <=> H+_H [4] + Phenylpropanoate_C9H9O2 [4]
   Genes: hcaT [b2536]

41. D-Glucuronate+H+<=>D-Glucuronate+H+
   D-Glucuronate_C6H9O7 [3] + H+_H [3] <=> D-Glucuronate_C6H9O7 [4] + H+_H [4]
   Genes: kdgT [b3909]

42. Nitrite+H+<=>H++Nitrite
   Nitrite_NO2 [3] + H+_H [3] <=> H+_H [4] + Nitrite_NO2 [4]
   Genes: narK [b1223]

43. L-Tryptophan+H+<=>L-Tryptophan+H+
   L-Tryptophan_C11H12N2O2 [3] + H+_H [3] <=> L-Tryptophan_C11H12N2O2 [4] + H+_H [4]
   Genes: mtr [b3161]

44. D-Gluconate+H+<=>H++D-Gluconate
   D-Gluconate_C6H11O7 [3] + H+_H [3] <=> H+_H [4] + D-Gluconate_C6H11O7 [4]
   Genes: gntP [b4321]

45. Xanthosine+H+<=>H++Xanthosine
   Xanthosine_C10H12N4O6 [3] + H+_H [3] <=> H+_H [4] + Xanthosine_C10H12N4O6 [4]
   Genes: xapB [b2406]

46. H++Nicotinamideadeninedinucleotide-reduced+Ubiquinone-8=>Nicotinamideadeninedinucleotide+Ubiquinol-8+H+, EC 1.6.5.3
   4 H+_H [4] + Nicotinamide adenine dinucleotide - reduced_C21H27N7O14P2 [4] + Ubiquinone-8_C49H74O4 [4] => 3 H+_H [3] + Nicotinamide adenine dinucleotide_C21H26N7O14P2 [4] + Ubiquinol-8_C49H76O4 [4]
   Genes: nuoK [b2279]

47. Doxorubicin+H+=>H++Doxorubicin
   Doxorubicin_C27H29NO11 [3] + H+_H [3] => H+_H [4] + Doxorubicin_C27H29NO11 [5]
   Genes: acrA [b0463]

48. Doxorubicin<=>Doxorubicin
   Doxorubicin_C27H29NO11 [5] <=> Doxorubicin_C27H29NO11 [3]
   Genes: ompF [b0929]

49. H++Menaquinol8+Nitrate=>Menaquinone8+H2OH2O+H++Nitrite
   2 H+_H [4] + Menaquinol 8_C51H74O2 [4] + Nitrate_NO3 [4] => 2 H+_H [3] + Menaquinone 8_C51H72O2 [4] + H2O H2O_H2O [4] + Nitrite_NO2 [4]
   Genes: narY [b1467]

50. Ethanolamine+H+=>H++Ethanolamine
   Ethanolamine_C2H8NO [3] + H+_H [3] => H+_H [4] + Ethanolamine_C2H8NO [4]

51. ThymidineC10H14N2O5+H+<=>ThymidineC10H14N2O5+H+
   Thymidine C10H14N2O5_C10H14N2O5 [3] + H+_H [3] <=> Thymidine C10H14N2O5_C10H14N2O5 [4] + H+_H [4]
   Genes: xapB [b2406]

52. 2-Dehydro-3-deoxy-D-gluconate+H+<=>H++2-Dehydro-3-deoxy-D-gluconate
   2-Dehydro-3-deoxy-D-gluconate_C6H9O6 [3] + H+_H [3] <=> H+_H [4] + 2-Dehydro-3-deoxy-D-gluconate_C6H9O6 [4]
   Genes: kdgT [b3909]

53. 2-Oxoglutarate+H+<=>H++2-Oxoglutarate
   2-Oxoglutarate_C5H4O5 [3] + H+_H [3] <=> H+_H [4] + 2-Oxoglutarate_C5H4O5 [4]
   Genes: kgtP [b2587]

54. D-Carnitine+H+<=>H++D-Carnitine
   D-Carnitine_C7H15NO3 [3] + H+_H [3] <=> H+_H [4] + D-Carnitine_C7H15NO3 [4]
   Genes: proP [b4111]

55. D-Carnitine+L-Carnitine=>L-Carnitine+D-Carnitine
   L-Carnitine_C7H15NO3 [3] + D-Carnitine_C7H15NO3 [4] => D-Carnitine_C7H15NO3 [3] + L-Carnitine_C7H15NO3 [4]
   Genes: caiT [b0040]

56. ATPC10H12N5O13P3+H2OH2O+D-Carnitine=>H++D-Carnitine+Phosphate+ADPC10H12N5O10P2
   D-Carnitine_C7H15NO3 [3] + ATP C10H12N5O13P3_C10H12N5O13P3 [4] + H2O H2O_H2O [4] => H+_H [4] + D-Carnitine_C7H15NO3 [4] + Phosphate_HO4P [4] + ADP C10H12N5O10P2_C10H12N5O10P2 [4]
   Genes: proX [b2679]

57. D-Fructuronate+H+<=>H++D-Fructuronate
   D-Fructuronate_C6H9O7 [3] + H+_H [3] <=> H+_H [4] + D-Fructuronate_C6H9O7 [4]
   Genes: gntP [b4321]

58. Uridine+H+<=>H++Uridine
   Uridine_C9H12N2O6 [3] + H+_H [3] <=> H+_H [4] + Uridine_C9H12N2O6 [4]
   Genes: xapB [b2406]

59. Butyrate(n-C4:0)+H+<=>H++Butyrate(n-C4:0)
   Butyrate (n-C4:0)_C4H7O2 [3] + H+_H [3] <=> H+_H [4] + Butyrate (n-C4:0)_C4H7O2 [4]
   Genes: atoE [b2223]

60. H++5-Methylthio-D-ribose=>5-Methylthio-D-ribose+H+
   H+_H [4] + 5-Methylthio-D-ribose_C6H12O4S [4] => 5-Methylthio-D-ribose_C6H12O4S [3] + H+_H [3]

61. 5-Methylthio-D-ribose<=>5-Methylthio-D-ribose
   5-Methylthio-D-ribose_C6H12O4S [5] <=> 5-Methylthio-D-ribose_C6H12O4S [3]
   Genes: ompN [b1377]

62. Fe2+mitochondria+H+=>H++Fe2+mitochondria
   H+_H [3] + Fe2+ mitochondria_Fe [4] => Fe2+ mitochondria_Fe [3] + H+_H [4]
   Genes: fieF [b3915]

63. ATPC10H12N5O13P3+H2OH2O+Fe2+mitochondria=>H++Phosphate+ADPC10H12N5O10P2+Fe2+mitochondria
   Fe2+ mitochondria_Fe [3] + ATP C10H12N5O13P3_C10H12N5O13P3 [4] + H2O H2O_H2O [4] => H+_H [4] + Phosphate_HO4P [4] + ADP C10H12N5O10P2_C10H12N5O10P2 [4] + Fe2+ mitochondria_Fe [4]
   Genes: feoB [b3409]

64. H++Allantoin<=>H++Allantoin
   H+_H [3] + Allantoin_C4H6N4O3 [3] <=> H+_H [4] + Allantoin_C4H6N4O3 [4]
   Genes: allW [b0511]

65. L-Proline+H+<=>L-Proline+H+
   L-Proline_C5H9NO2 [3] + H+_H [3] <=> L-Proline_C5H9NO2 [4] + H+_H [4]
   Genes: proP [b4111]

66. H++5-Dehydro-D-gluconate<=>H++5-Dehydro-D-gluconate
   H+_H [3] + 5-Dehydro-D-gluconate_C6H9O7 [3] <=> H+_H [4] + 5-Dehydro-D-gluconate_C6H9O7 [4]
   Genes: idnT [b4265]

67. Pyruvate+H+<=>H++Pyruvate
   Pyruvate_C3H3O3 [3] + H+_H [3] <=> H+_H [4] + Pyruvate_C3H3O3 [4]

68. Cytidine+H+<=>H++Cytidine
   Cytidine_C9H13N3O5 [3] + H+_H [3] <=> H+_H [4] + Cytidine_C9H13N3O5 [4]
   Genes: xapB [b2406]

69. L-Tyrosine+H+<=>H++L-Tyrosine
   L-Tyrosine_C9H11NO3 [3] + H+_H [3] <=> H+_H [4] + L-Tyrosine_C9H11NO3 [4]
   Genes: tyrP [b1907]

70. Phosphate+ADPC10H12N5O10P2+H+<=>H++ATPC10H12N5O13P3+H2OH2O, EC 3.6.3.14
   4 H+_H [3] + Phosphate_HO4P [4] + ADP C10H12N5O10P2_C10H12N5O10P2 [4] <=> 3 H+_H [4] + ATP C10H12N5O13P3_C10H12N5O13P3 [4] + H2O H2O_H2O [4]
   Genes: atpI [b3739]

71. H++Phenylacetaldehyde<=>H++Phenylacetaldehyde
   H+_H [3] + Phenylacetaldehyde_C8H8O [3] <=> H+_H [4] + Phenylacetaldehyde_C8H8O [4]

72. Hexanoate(n-C6:0)+H+<=>H++Hexanoate(n-C6:0)
   Hexanoate (n-C6:0)_C6H11O2 [3] + H+_H [3] <=> H+_H [4] + Hexanoate (n-C6:0)_C6H11O2 [4]
   Genes: atoE [b2223]

73. Acetate+H+<=>H++Acetate
   Acetate_C2H3O2 [3] + H+_H [3] <=> H+_H [4] + Acetate_C2H3O2 [4]
   Genes: satP [b0010]

74. D-Lactate+H+<=>D-Lactate+H+
   D-Lactate_C3H5O3 [3] + H+_H [3] <=> D-Lactate_C3H5O3 [4] + H+_H [4]
   Genes: lldP [b3603]

75. L-Arabinose+H+<=>L-Arabinose+H+
   L-Arabinose_C5H10O5 [3] + H+_H [3] <=> L-Arabinose_C5H10O5 [4] + H+_H [4]
   Genes: araE [b2841]

76. L-Arabinose+H+=>H++L-Arabinose
   H+_H [3] + L-Arabinose_C5H10O5 [4] => L-Arabinose_C5H10O5 [3] + H+_H [4]
   Genes: ydeA [b1528]

77. L-Arabinose+ATPC10H12N5O13P3+H2OH2O=>L-Arabinose+H++Phosphate+ADPC10H12N5O10P2, EC 3.6.3.17
   L-Arabinose_C5H10O5 [3] + ATP C10H12N5O13P3_C10H12N5O13P3 [4] + H2O H2O_H2O [4] => L-Arabinose_C5H10O5 [4] + H+_H [4] + Phosphate_HO4P [4] + ADP C10H12N5O10P2_C10H12N5O10P2 [4]
   Genes: araH [b4460]

78. H++Ubiquinol-8+O2O2=>H2OH2O+Ubiquinone-8+H+
   4 H+_H [4] + Ubiquinol-8_C49H76O4 [4] + 0.5 O2 O2_O2 [4] => 4 H+_H [3] + H2O H2O_H2O [4] + Ubiquinone-8_C49H74O4 [4]
   Genes: cyoA [b0432]

79. Adenosine+H+=>H++Adenosine
   Adenosine_C10H13N5O4 [3] + H+_H [3] => H+_H [4] + Adenosine_C10H13N5O4 [4]
   Genes: nupG [b2964]

80. H++Magnesium<=>Magnesium+H+
   Magnesium_Mg [3] + 2 H+_H [4] <=> 2 H+_H [3] + Magnesium_Mg [4]

81. Zinc+H+=>H++Zinc
   H+_H [3] + Zinc_Zn [4] => Zinc_Zn [3] + H+_H [4]
   Genes: fieF [b3915]

82. 4-aminobenzoyl-glutamate+H+<=>H++4-aminobenzoyl-glutamate
   4-aminobenzoyl-glutamate_C12H12N2O5 [3] + H+_H [3] <=> H+_H [4] + 4-aminobenzoyl-glutamate_C12H12N2O5 [4]
   Genes: abgT [b1336]

83. Crotonobetaine+H+<=>Crotonobetaine+H+
   Crotonobetaine_C7H13NO2 [3] + H+_H [3] <=> Crotonobetaine_C7H13NO2 [4] + H+_H [4]
   Genes: proP [b4111]

84. L-Histidine+H+<=>H++L-Histidine
   L-Histidine_C6H9N3O2 [3] + H+_H [3] <=> H+_H [4] + L-Histidine_C6H9N3O2 [4]
   Genes: aroP [b0112]

85. L-Glutamate+H+<=>H++L-Glutamate
   L-Glutamate_C5H8NO4 [3] + H+_H [3] <=> H+_H [4] + L-Glutamate_C5H8NO4 [4]
   Genes: gltP [b4077]

86. L-Glutamate+4-Aminobutanoate<=>L-Glutamate+4-Aminobutanoate
   L-Glutamate_C5H8NO4 [3] + 4-Aminobutanoate_C4H9NO2 [4] <=> 4-Aminobutanoate_C4H9NO2 [3] + L-Glutamate_C5H8NO4 [4]
   Genes: gadC [b1492]

87. 4-Aminobutanoate<=>4-Aminobutanoate
   4-Aminobutanoate_C4H9NO2 [5] <=> 4-Aminobutanoate_C4H9NO2 [3]
   Genes: phoE [b0241]

88. 4-Aminobutanoate+H+=>H++4-Aminobutanoate
   4-Aminobutanoate_C4H9NO2 [3] + H+_H [3] => H+_H [4] + 4-Aminobutanoate_C4H9NO2 [4]
   Genes: gabP [b2663]

89. H++Indole=>Indole+H+
   H+_H [4] + Indole_C8H7N [4] => Indole_C8H7N [3] + H+_H [3]
   Genes: acrF [b3266]

90. CoenzymeA+ATPC10H12N5O13P3+Tetradecanoate(n-C14:0)+H+=>AMPC10H12N5O7P+Diphosphate+H++Tetradecanoyl-CoA(n-C14:0CoA)
   Tetradecanoate (n-C14:0)_C14H27O2 [3] + H+_H [3] + Coenzyme A_C21H32N7O16P3S [4] + ATP C10H12N5O13P3_C10H12N5O13P3 [4] => AMP C10H12N5O7P_C10H12N5O7P [4] + Diphosphate_HO7P2 [4] + H+_H [4] + Tetradecanoyl-CoA (n-C14:0CoA)_C35H58N7O17P3S [4]
   Genes: fadK [b1701]

91. H++3-hydroxycinnamicacid<=>H++3-hydroxycinnamicacid
   H+_H [3] + 3-hydroxycinnamic acid_C9H7O3 [3] <=> H+_H [4] + 3-hydroxycinnamic acid_C9H7O3 [4]
   Genes: mhpT [b0353]

92. D-Galacturonate+H+<=>H++D-Galacturonate
   D-Galacturonate_C6H9O7 [3] + H+_H [3] <=> H+_H [4] + D-Galacturonate_C6H9O7 [4]
   Genes: exuT [b3093]

93. D-Glucarate+H+<=>H++D-Glucarate
   D-Glucarate_C6H8O8 [3] + H+_H [3] <=> H+_H [4] + D-Glucarate_C6H8O8 [4]
   Genes: garP [b3127]

94. Menaquinone8+H++Hydrogen=>Menaquinol8+H+
   Menaquinone 8_C51H72O2 [4] + 2 H+_H [4] + Hydrogen_H2 [4] => 2 H+_H [3] + Menaquinol 8_C51H74O2 [4]
   Genes: hyaB [b0973]

95. L-Xylulose+H+=>H++L-Xylulose
   L-Xylulose_C5H10O5 [3] + H+_H [3] => H+_H [4] + L-Xylulose_C5H10O5 [4]
   Genes: yiaM [b3577]

96. (R)-Glycerate+H+<=>H++(R)-Glycerate
   (R)-Glycerate_C3H5O4 [3] + H+_H [3] <=> H+_H [4] + (R)-Glycerate_C3H5O4 [4]
   Genes: garP [b3127]

97. 3-(3-hydroxy-phenyl)propionate+H+<=>H++3-(3-hydroxy-phenyl)propionate
   3-(3-hydroxy-phenyl)propionate_C9H9O3 [3] + H+_H [3] <=> H+_H [4] + 3-(3-hydroxy-phenyl)propionate_C9H9O3 [4]
   Genes: mhpT [b0353]

98. H++L-Lactate<=>H++L-Lactate
   H+_H [3] + L-Lactate_C3H5O3 [3] <=> H+_H [4] + L-Lactate_C3H5O3 [4]
   Genes: lldP [b3603]

99. Menaquinone8+H++Nicotinamideadeninedinucleotide-reduced=>Menaquinol8+Nicotinamideadeninedinucleotide+H+, EC 1.6.5.3
   Menaquinone 8_C51H72O2 [4] + 4 H+_H [4] + Nicotinamide adenine dinucleotide - reduced_C21H27N7O14P2 [4] => 3 H+_H [3] + Menaquinol 8_C51H74O2 [4] + Nicotinamide adenine dinucleotide_C21H26N7O14P2 [4]
   Genes: nuoK [b2279]

100. CoenzymeA+ATPC10H12N5O13P3+H++Dodecanoate(n-C12:0)=>AMPC10H12N5O7P+Diphosphate+H++Dodecanoyl-CoA(n-C12:0CoA)
   H+_H [3] + Dodecanoate (n-C12:0)_C12H23O2 [3] + Coenzyme A_C21H32N7O16P3S [4] + ATP C10H12N5O13P3_C10H12N5O13P3 [4] => AMP C10H12N5O7P_C10H12N5O7P [4] + Diphosphate_HO7P2 [4] + H+_H [4] + Dodecanoyl-CoA (n-C12:0CoA)_C33H54N7O17P3S [4]
   Genes: fadK [b1701]

101. H++L-Fucose<=>H++L-Fucose
   H+_H [3] + L-Fucose_C6H12O5 [3] <=> H+_H [4] + L-Fucose_C6H12O5 [4]
   Genes: fucP [b2801]

102. TrimethylamineN-oxide+Menaquinol8+H+=>Menaquinone8+Trimethylamine+H2OH2O
   Trimethylamine N-oxide_C3H9NO [3] + H+_H [3] + Menaquinol 8_C51H74O2 [4] => Trimethylamine_C3H10N [3] + H2O H2O_H2O [3] + Menaquinone 8_C51H72O2 [4]
   Genes: torA [b0997]

103. Menaquinone8+PeriplasmicproteindisulfideisomeraseI(reduced)=>Menaquinol8+PeriplasmicproteindisulfideisomeraseI(oxidized)
   Periplasmic protein disulfide isomerase I (reduced)_XH2 [3] + Menaquinone 8_C51H72O2 [4] => Periplasmic protein disulfide isomerase I (oxidized)_X [3] + Menaquinol 8_C51H74O2 [4]
   Genes: dsbB [b1185]

104. Menaquinol8+Nitrate=>Menaquinone8+H2OH2O+Nitrite, EC 1.7.99.4
   Nitrate_NO3 [3] + Menaquinol 8_C51H74O2 [4] => H2O H2O_H2O [3] + Nitrite_NO2 [3] + Menaquinone 8_C51H72O2 [4]
   Genes: napA [b2206]

105. Ubiquinol-8+Nitrite+H+=>Ammonium+Ubiquinone-8+H2OH2O
   Nitrite_NO2 [3] + 2 H+_H [3] + 3 Ubiquinol-8_C49H76O4 [4] => Ammonium_H4N [3] + 2 H2O H2O_H2O [3] + 3 Ubiquinone-8_C49H74O4 [4]
   Genes: nrfA [b4070]

106. Ammonium<=>Ammonium
   Ammonium_H4N [5] <=> Ammonium_H4N [3]
   Genes: ompN [b1377]

107. Ammonium<=>Ammonium
   Ammonium_H4N [3] <=> Ammonium_H4N [4]
   Genes: none (spontaneous)

108. Nitrite<=>Nitrite
   Nitrite_NO2 [5] <=> Nitrite_NO2 [3]
   Genes: phoE [b0241]

109. Menaquinol8+Nitrite+H+=>Menaquinone8+Ammonium+H2OH2O
   Nitrite_NO2 [3] + 2 H+_H [3] + 3 Menaquinol 8_C51H74O2 [4] => Ammonium_H4N [3] + 2 H2O H2O_H2O [3] + 3 Menaquinone 8_C51H72O2 [4]
   Genes: nrfA [b4070]

110. Menaquinol8+Dimethylsulfoxide=>Menaquinone8+Dimethylsulfide+H2OH2O
   Dimethyl sulfoxide_C2H6OS [3] + Menaquinol 8_C51H74O2 [4] => Dimethyl sulfide_C2H6S [3] + H2O H2O_H2O [3] + Menaquinone 8_C51H72O2 [4]
   Genes: torZ [b1872]

111. Trimethylamine<=>Trimethylamine
   Trimethylamine_C3H10N [5] <=> Trimethylamine_C3H10N [3]
   Genes: phoE [b0241]

112. N-Acetylneuraminate+H+=>H++N-Acetylneuraminate
   N-Acetylneuraminate_C11H18NO9 [3] + H+_H [3] => H+_H [4] + N-Acetylneuraminate_C11H18NO9 [4]
   Genes: nanT [b3224]

113. L-Aspartate+H+=>H++L-Aspartate
   L-Aspartate_C4H6NO4 [3] + H+_H [3] => H+_H [4] + L-Aspartate_C4H6NO4 [4]
   Genes: gltP [b4077]

114. L-Aspartate<=>L-Aspartate
   L-Aspartate_C4H6NO4 [3] <=> L-Aspartate_C4H6NO4 [4]
   Genes: dauA [b1206]

115. L-Aspartate+Succinate<=>Succinate+L-Aspartate
   L-Aspartate_C4H6NO4 [3] + Succinate_C4H4O4 [4] <=> Succinate_C4H4O4 [3] + L-Aspartate_C4H6NO4 [4]
   Genes: dcuA [b4138]

116. Fumarate+Succinate<=>Fumarate+Succinate
   Fumarate_C4H2O4 [3] + Succinate_C4H4O4 [4] <=> Succinate_C4H4O4 [3] + Fumarate_C4H2O4 [4]
   Genes: dcuB [b4123]

117. Fumarate<=>Fumarate
   Fumarate_C4H2O4 [3] <=> Fumarate_C4H2O4 [4]
   Genes: dauA [b1206]

118. Succinate+H+=>H++Succinate
   Succinate_C4H4O4 [3] + 3 H+_H [3] => 3 H+_H [4] + Succinate_C4H4O4 [4]
   Genes: dcuB [b4123]

119. Succinate<=>Succinate
   Succinate_C4H4O4 [3] <=> Succinate_C4H4O4 [4]
   Genes: dauA [b1206]

120. L-Malate+Succinate<=>L-Malate+Succinate
   L-Malate_C4H4O5 [3] + Succinate_C4H4O4 [4] <=> Succinate_C4H4O4 [3] + L-Malate_C4H4O5 [4]
   Genes: dcuA [b4138]

121. L-Malate+H+=>H++L-Malate
   H+_H [3] + L-Malate_C4H4O5 [4] => L-Malate_C4H4O5 [3] + H+_H [4]

122. L-Malate<=>L-Malate
   L-Malate_C4H4O5 [5] <=> L-Malate_C4H4O5 [3]
   Genes: phoE [b0241]

123. L-Malate+H+=>L-Malate+H+
   L-Malate_C4H4O5 [3] + 3 H+_H [3] => L-Malate_C4H4O5 [4] + 3 H+_H [4]
   Genes: dcuB [b4123]

124. L-Malate+H+=>L-Malate+H+
   L-Malate_C4H4O5 [3] + 2 H+_H [3] => L-Malate_C4H4O5 [4] + 2 H+_H [4]
   Genes: dctA [b3528]

125. Succinate<=>Succinate
   Succinate_C4H4O4 [5] <=> Succinate_C4H4O4 [3]
   Genes: phoE [b0241]

126. Succinate+H+=>H++Succinate
   Succinate_C4H4O4 [3] + 2 H+_H [3] => 2 H+_H [4] + Succinate_C4H4O4 [4]
   Genes: dctA [b3528]

127. D-tartrate+Succinate<=>Succinate+D-tartrate
   D-tartrate_C4H4O6 [3] + Succinate_C4H4O4 [4] <=> Succinate_C4H4O4 [3] + D-tartrate_C4H4O6 [4]
   Genes: dcuB [b4123]

128. L-tartrate+Succinate<=>Succinate+L-tartrate
   L-tartrate_C4H4O6 [3] + Succinate_C4H4O4 [4] <=> Succinate_C4H4O4 [3] + L-tartrate_C4H4O6 [4]
   Genes: ttdT [b3063]

129. Citrate+Succinate=>Citrate+Succinate
   Citrate_C6H5O7 [3] + Succinate_C4H4O4 [4] => Succinate_C4H4O4 [3] + Citrate_C6H5O7 [4]
   Genes: citT [b0612]

130. Citrate+H+=>H++Citrate
   H+_H [3] + Citrate_C6H5O7 [4] => Citrate_C6H5O7 [3] + H+_H [4]

131. Citrate<=>Citrate
   Citrate_C6H5O7 [5] <=> Citrate_C6H5O7 [3]
   Genes: phoE [b0241]

132. Cyanate+H+=>H++Cyanate
   Cyanate_CNO [3] + H+_H [3] => H+_H [4] + Cyanate_CNO [4]
   Genes: cynX [b0341]

133. L-Alanine+H+=>L-Alanine+H+
   L-Alanine_C3H7NO2 [3] + H+_H [3] => L-Alanine_C3H7NO2 [4] + H+_H [4]
   Genes: cycA [b4208]

134. L-Alanine=>L-Alanine
   L-Alanine_C3H7NO2 [4] => L-Alanine_C3H7NO2 [3]
   Genes: alaE [b2670]

135. L-Alanine+ATPC10H12N5O13P3+H2OH2O=>L-Alanine+H++Phosphate+ADPC10H12N5O10P2
   L-Alanine_C3H7NO2 [3] + ATP C10H12N5O13P3_C10H12N5O13P3 [4] + H2O H2O_H2O [4] => L-Alanine_C3H7NO2 [4] + H+_H [4] + Phosphate_HO4P [4] + ADP C10H12N5O10P2_C10H12N5O10P2 [4]
   Genes: livF [b3454]

136. D-Glucosamine6-phosphate+Phosphate=>D-Glucosamine6-phosphate+Phosphate
   D-Glucosamine 6-phosphate_C6H13NO8P [3] + 2 Phosphate_HO4P [4] => 2 Phosphate_HO4P [3] + D-Glucosamine 6-phosphate_C6H13NO8P [4]
   Genes: uhpT [b3666]

137. ATPC10H12N5O13P3+Phosphate+H2OH2O=>H++Phosphate+ADPC10H12N5O10P2, EC 3.6.3.27
   Phosphate_HO4P [3] + ATP C10H12N5O13P3_C10H12N5O13P3 [4] + H2O H2O_H2O [4] => H+_H [4] + 2 Phosphate_HO4P [4] + ADP C10H12N5O10P2_C10H12N5O10P2 [4]
   Genes: pstB [b3725]

138. D-Mannose6-phosphate+Phosphate=>Phosphate+D-Mannose6-phosphate
   D-Mannose 6-phosphate_C6H11O9P [3] + 2 Phosphate_HO4P [4] => 2 Phosphate_HO4P [3] + D-Mannose 6-phosphate_C6H11O9P [4]
   Genes: uhpT [b3666]

139. Phosphate+H+=>H++Phosphate
   Phosphate_HO4P [3] + H+_H [3] => H+_H [4] + Phosphate_HO4P [4]
   Genes: pitA [b3493]

140. D-Glucose6-phosphate+Phosphate=>D-Glucose6-phosphate+Phosphate
   D-Glucose 6-phosphate_C6H11O9P [3] + 2 Phosphate_HO4P [4] => 2 Phosphate_HO4P [3] + D-Glucose 6-phosphate_C6H11O9P [4]
   Genes: uhpT [b3666]

141. Phosphate<=>Phosphate
   Phosphate_HO4P [5] <=> Phosphate_HO4P [3]
   Genes: phoE [b0241]

142. Phosphate+D-Fructose6-phosphate=>D-Fructose6-phosphate+Phosphate
   D-Fructose 6-phosphate_C6H11O9P [3] + 2 Phosphate_HO4P [4] => 2 Phosphate_HO4P [3] + D-Fructose 6-phosphate_C6H11O9P [4]
   Genes: uhpT [b3666]

143. Glycerol3-phosphate+Phosphate=>Phosphate+Glycerol3-phosphate
   Glycerol 3-phosphate_C3H7O6P [3] + Phosphate_HO4P [4] => Phosphate_HO4P [3] + Glycerol 3-phosphate_C3H7O6P [4]
   Genes: glpT [b2240]

144. Phosphate=>Phosphate
   Phosphate_HO4P [4] => Phosphate_HO4P [3]
   Genes: yjbB [b4020]

145. L-Alanine<=>L-Alanine
   L-Alanine_C3H7NO2 [5] <=> L-Alanine_C3H7NO2 [3]
   Genes: phoE [b0241]

146. L-Alanine+Sodium=>L-Alanine+Sodium
   L-Alanine_C3H7NO2 [3] + Sodium_Na [3] => L-Alanine_C3H7NO2 [4] + Sodium_Na [4]
   Genes: yaaJ [b0007]

147. Calcium+Sodium<=>Sodium+Calcium
   Sodium_Na [3] + Calcium_Ca [4] <=> Calcium_Ca [3] + Sodium_Na [4]
   Genes: yrbG [b3196]

148. Calcium<=>Calcium, EC 3.6.3.8
   Calcium_Ca [5] <=> Calcium_Ca [3]
   Genes: phoE [b0241]

149. Sodium+H+=>H++Sodium
   3 H+_H [3] + 2 Sodium_Na [4] => 2 Sodium_Na [3] + 3 H+_H [4]
   Genes: nhaB [b1186]

150. Sodium+L-Glutamate=>L-Glutamate+Sodium
   Sodium_Na [3] + L-Glutamate_C5H8NO4 [3] => L-Glutamate_C5H8NO4 [4] + Sodium_Na [4]
   Genes: gltS [b3653]

151. Sodium+H+=>H++Sodium
   2 H+_H [3] + Sodium_Na [4] => Sodium_Na [3] + 2 H+_H [4]
   Genes: nhaA [b0019]

152. Sodium+Propionate(n-C3:0)=>Sodium+Propionate(n-C3:0)
   Sodium_Na [3] + Propionate (n-C3:0)_C3H5O2 [3] => Sodium_Na [4] + Propionate (n-C3:0)_C3H5O2 [4]
   Genes: putP [b1015]

153. Sodium+H+=>H++Sodium
   H+_H [3] + Sodium_Na [4] => Sodium_Na [3] + H+_H [4]
   Genes: mdfA [b0842]

154. Sodium+L-Threonine=>Sodium+L-Threonine
   Sodium_Na [3] + L-Threonine_C4H9NO3 [3] => Sodium_Na [4] + L-Threonine_C4H9NO3 [4]
   Genes: sstT [b3089]

155. L-Threonine+H+=>H++L-Threonine
   H+_H [3] + L-Threonine_C4H9NO3 [4] => L-Threonine_C4H9NO3 [3] + H+_H [4]
   Genes: rhtA [b0813]

156. L-Threonine+H+=>H++L-Threonine
   L-Threonine_C4H9NO3 [3] + H+_H [3] => H+_H [4] + L-Threonine_C4H9NO3 [4]
   Genes: tdcC [b3116]

157. ATPC10H12N5O13P3+H2OH2O+L-Threonine=>H++L-Threonine+Phosphate+ADPC10H12N5O10P2
   L-Threonine_C4H9NO3 [3] + ATP C10H12N5O13P3_C10H12N5O13P3 [4] + H2O H2O_H2O [4] => H+_H [4] + L-Threonine_C4H9NO3 [4] + Phosphate_HO4P [4] + ADP C10H12N5O10P2_C10H12N5O10P2 [4]
   Genes: livM [b3456]

158. L-Threonine<=>L-Threonine
   L-Threonine_C4H9NO3 [5] <=> L-Threonine_C4H9NO3 [3]
   Genes: phoE [b0241]

159. Acetate+Sodium=>Acetate+Sodium
   Acetate_C2H3O2 [3] + Sodium_Na [3] => Acetate_C2H3O2 [4] + Sodium_Na [4]
   Genes: actP [b4067]

160. Glycine+Sodium=>Sodium+Glycine
   Glycine_C2H5NO2 [3] + Sodium_Na [3] => Sodium_Na [4] + Glycine_C2H5NO2 [4]
   Genes: yaaJ [b0007]

161. Glycine<=>Glycine
   Glycine_C2H5NO2 [4] <=> Glycine_C2H5NO2 [3]
   Genes: glpF [b3927]

162. Glycine<=>Glycine
   Glycine_C2H5NO2 [5] <=> Glycine_C2H5NO2 [3]
   Genes: phoE [b0241]

163. Glycine+H+=>H++Glycine
   Glycine_C2H5NO2 [3] + H+_H [3] => H+_H [4] + Glycine_C2H5NO2 [4]
   Genes: yeaV [b1801]

164. Sodium+GlycolateC2H3O3=>Sodium+GlycolateC2H3O3
   Sodium_Na [3] + Glycolate C2H3O3_C2H3O3 [3] => Sodium_Na [4] + Glycolate C2H3O3_C2H3O3 [4]
   Genes: actP [b4067]

165. 2,3-Dioxo-L-gulonate+Sodium=>2,3-Dioxo-L-gulonate+Sodium
   2,3-Dioxo-L-gulonate_C6H7O7 [3] + Sodium_Na [3] => 2,3-Dioxo-L-gulonate_C6H7O7 [4] + Sodium_Na [4]
   Genes: yiaM [b3577]

166. L-Serine+Sodium=>Sodium+L-Serine
   L-Serine_C3H7NO3 [3] + Sodium_Na [3] => Sodium_Na [4] + L-Serine_C3H7NO3 [4]
   Genes: sstT [b3089]

167. L-Serine=>L-Serine
   L-Serine_C3H7NO3 [4] => L-Serine_C3H7NO3 [3]
   Genes: eamA [b1533]

168. L-Serine+H+=>H++L-Serine
   L-Serine_C3H7NO3 [3] + H+_H [3] => H+_H [4] + L-Serine_C3H7NO3 [4]
   Genes: sdaC [b2796]

169. L-Serine<=>L-Serine
   L-Serine_C3H7NO3 [5] <=> L-Serine_C3H7NO3 [3]
   Genes: phoE [b0241]

170. Myo-Inositol+Sodium=>Myo-Inositol+Sodium
   Myo-Inositol_C6H12O6 [3] + Sodium_Na [3] => Myo-Inositol_C6H12O6 [4] + Sodium_Na [4]
   Genes: yidK [b3679]

Subsystem: Transporters pathway